Methionine Biosynthesis in Shewanella oneidensis
Subsystem of Shewanella_oneidensis_MR-1_SEED_model (yw595/SEED), a genome-scale metabolic model of Shewanella oneidensis. It holds 20 reactions and 16 genes.

1. O-Acetyl-L-homoserine acetate-lyase (adding methanethiol), EC 2.5.1.49
   H2S2O3 + O-Acetyl-L-homoserine + trdrd <=> Acetate + Sulfite + Homocysteine + trdox  (cytosol)
   Genes: peg.1016

2. O-Acetyl-L-homoserine succinate-lyase (adding cysteine), EC 2.5.1.49
   L-Cysteine + O-Acetyl-L-homoserine <=> Acetate + Cystathionine  (cytosol)
   Genes: peg.3681

3. cysteine synthase (Thiosulfate), EC 4.2.99.8
   H2S2O3 + O-Acetyl-L-serine + trdrd <=> Acetate + Sulfite + L-Cysteine + trdox  (cytosol)
   Genes: peg.2634

4. O-Succinyl-L-homoserine succinate-lyase (adding cysteine), EC 4.2.99.9
   Succinate + Cystathionine <=> L-Cysteine + O-Succinyl-L-homoserine  (cytosol)
   Genes: peg.3681

5. O-Succinyl-L-homoserine succinate-lyase (adding cysteine), EC 2.5.1.48
   H2O + O-Succinyl-L-homoserine => NH3 + Succinate + H+ + 2-Oxobutyrate  (cytosol)
   Genes: peg.3681

6. O-Succinyl-L-homoserine succinate-lyase (adding cysteine), EC 2.5.1.48
   H2S + O-Succinyl-L-homoserine <=> Succinate + H+ + Homocysteine  (cytosol)
   Genes: peg.1016

7. 5-Methyltetrahydropteroyltri-L-glutamate:L-homocysteine, EC 2.1.1.14
   Homocysteine + 5-Methyltetrahydropteroyltri-L-glutamate <=> L-Methionine + Tetrahydropteroyltri-L-glutamate  (cytosol)
   Genes: peg.762

8. ATP:L-methione S-adenosyltransferase, EC 2.5.1.6
   H2O + ATP + L-Methionine => Phosphate + PPi + S-Adenosyl-L-methionine  (cytosol)
   Genes: peg.866

9. 5-Methyltetrahydrofolate:L-homocysteine S-methyltransferase, EC 2.1.1.14
   Homocysteine + 5-Methyltetrahydrofolate <=> L-Methionine + Tetrahydrofolate  (cytosol)
   Genes: peg.960

10. S-(5-deoxy-D-ribos-5-yl)-L-homocysteine homocysteine-lyase, EC 4.4.1.21
   S-Ribosylhomocysteine <=> Homocysteine + 4-5-dihydroxy-2-3-pentanedione  (cytosol)
   Genes: peg.1022

11. Cystathionine L-homocysteine-lyase (deaminating), EC 4.4.1.8
   H2O + Cystathionine => NH3 + Pyruvate + Homocysteine  (cytosol)
   Genes: peg.1991

12. 5-methyltetrahydrofolate:NAD+ oxidoreductase, EC 1.5.1.20
   NAD + 5-Methyltetrahydrofolate <=> NADH + H+ + 5-10-Methylenetetrahydrofolate  (cytosol)
   Genes: peg.3679

13. 5-methyltetrahydrofolate:NADP+ oxidoreductase, EC 1.5.1.20
   NADP + 5-Methyltetrahydrofolate <=> NADPH + H+ + 5-10-Methylenetetrahydrofolate  (cytosol)
   Genes: peg.3679

14. L-Homoserine:NADP+ oxidoreductase, EC 1.1.1.3
   NADP + L-Homoserine <=> NADPH + H+ + L-Aspartate4-semialdehyde  (cytosol)
   Genes: (peg.3113) or (peg.3680)

15. O-Acetyl-L-homoserine acetate-lyase (adding methanethiol), EC 2.5.1.49
   H2S + O-Acetyl-L-homoserine => Acetate + H+ + Homocysteine  (cytosol)
   Genes: peg.1016

16. serine O-acetyltransferase, EC 2.3.1.30
   Acetyl-CoA + L-Serine => CoA + O-Acetyl-L-serine  (cytosol)
   Genes: peg.2053

17. O3-Acetyl-L-serine acetate-lyase (adding hydrogen sulfide), EC 2.5.1.65
   H2S + O-Acetyl-L-serine => Acetate + H+ + L-Cysteine  (cytosol)
   Genes: (peg.2634) or (peg.3277)

18. ATP:L-homoserine O-phosphotransferase, EC 2.7.1.39
   ATP + L-Homoserine <=> ADP + O-Phospho-L-homoserine  (cytosol)
   Genes: peg.3112

19. S-Adenosyl-L-homocysteine homocysteinylribohydrolase, EC 3.2.2.9
   H2O + S-Adenosyl-homocysteine <=> Adenine + S-Ribosylhomocysteine  (cytosol)
   Genes: peg.1225

20. Succinyl-CoA:L-homoserine O-succinyltransferase, EC 2.3.1.46
   Succinyl-CoA + L-Homoserine => CoA + O-Succinyl-L-homoserine  (cytosol)
   Genes: peg.1541